# Ascorbate and aldarate metabolism - Paenarthrobacter sp. YJN-D
KEGG pathway payn00053
Organism: Paenarthrobacter sp. YJN-D (Prokaryotes > Bacteria > Actinomycetota > Paenarthrobacter)
The steps and any description are KEGG's general ones. This genome's genes are matched to them by orthology.
Only part of this genome's gene assignments is listed here.
Class: Metabolism > Carbohydrate metabolism

[Reactions]
* UDP-glucose => UDP-glucuronate. UDP-glucose + H2O + 2 NAD+ <=> UDP-glucuronate + 2 NADH + 2 H+ (R00286, EC 1.1.1.22). Catalysed by UDPglucose 6-dehydrogenase: HMI60_09785.
* L-Gulonate <=> L-Gulono-1,4-lactone. L-Gulono-1,4-lactone + H2O <=> L-Gulonate (R02933, EC 3.1.1.17). Catalysed by gluconolactonase: HMI60_06720.
* L-Ribulose 5-phosphate <=> D-Xylulose 5-phosphate (R05850, EC 5.1.3.4). Catalysed by L-ribulose-5-phosphate 4-epimerase: HMI60_17940.
* L-Galactose => L-Galactono-1,4-lactone. L-Galactose + NAD+ <=> L-Galactono-1,4-lactone + NADH + H+ (R07675, EC 1.1.1.122). Catalysed by D-threo-aldose 1-dehydrogenase: HMI60_18395.
* D-Glucuronolactone <=> D-Glucarate. D-Glucuronolactone + NAD+ + 2 H2O <=> D-Glucarate + NADH + H+ (R02957, EC 1.2.1.3). Catalysed by aldehyde dehydrogenase (NAD+): HMI60_02545.
* 5-Dehydro-4-deoxy-D-glucarate <=> 2,5-Dioxopentanoate. 5-Dehydro-4-deoxy-D-glucarate <=> 2,5-Dioxopentanoate + H2O + CO2 (R02279, EC 4.2.1.41). Catalysed by 5-dehydro-4-deoxyglucarate dehydratase: HMI60_15940.
* 2,5-Dioxopentanoate <=> 2-Oxoglutarate. 2,5-Dioxopentanoate + NADP+ + H2O <=> 2-Oxoglutarate + NADPH + H+ (R00264, EC 1.2.1.3). Catalysed by aldehyde dehydrogenase (NAD+): HMI60_02545.
* D-Galactarate <=> 5-Dehydro-4-deoxy-D-glucarate. D-Galactarate <=> 5-Dehydro-4-deoxy-D-glucarate + H2O (R05608, EC 4.2.1.42). Catalysed by L-talarate/galactarate dehydratase: HMI60_00170.
